Coenzyme B12 biosynthesis in Streptomyces coelicolor A3(2)
Subsystem of Streptomyces coelicolor A3(2) SEED model (ModelSEED/ProjectNotebooks), a genome-scale metabolic model of Streptomyces coelicolor A3(2). It holds 27 reactions and 17 genes.

1. adenosylcobinamide amidohydrolase (rxn03541), EC 3.5.1.90
   1-Aminopropan-2-ol + Adenosylcobyric acid ⇌ H2O + Adenosyl cobinamide  (cytosol)
   Genes: peg.7362

2. Adenosyl cobinamide kinase (rxn03536), EC 2.7.1.156
   ATP + Adenosyl cobinamide ⇌ ADP + H+ + Adenosyl cobinamide phosphate  (cytosol)
   Genes: peg.2138

3. adenosylcobyric acid:(R)-1-aminopropan-2-yl phosphate ligase (rxn04384), EC 6.3.1.10
   ATP + (R)-1-Aminopropan-2-yl phosphate + Adenosylcobyric acid ⇌ ADP + Phosphate + 2 H+ + Adenosyl cobinamide phosphate  (cytosol)
   Genes: peg.1814

4. rxn04413, EC 2.7.1.156
   GTP + Adenosyl cobinamide ⇌ GDP + H+ + Adenosyl cobinamide phosphate  (cytosol)
   Genes: peg.2138

5. adenosylcobyric acid:(R)-1-aminopropan-2-ol ligase (ADP-forming) (rxn05054), EC 6.3.1.10
   ATP + 1-Aminopropan-2-ol + Adenosylcobyric acid ⇌ ADP + Phosphate + H+ + Adenosyl cobinamide  (cytosol)
   Genes: peg.1814

6. ATP:cobinamide Cobeta-adenosyltransferase (rxn05029), EC 2.5.1.17
   ATP + Cobinamide ⇌ Triphosphate + Adenosyl cobinamide  (cytosol)
   Genes: peg.1818 or peg.5333

7. cob(I)alamin adenosyltransferase (rxn08194), EC 2.5.1.17
   ATP + Cbl ⇌ Calomide + Triphosphate  (cytosol)
   Genes: peg.1818 or peg.5333

8. precorrin-6Y:NADP+ oxidoreductase (rxn03492), EC 1.3.1.54
   NADP + Precorrin 6B ⇌ NADPH + H+ + Precorrin 6A  (cytosol)
   Genes: peg.3243

9. Precorrin 5 <=> Precorrin 6X (rxn03534), EC 2.1.1.152
   H2O + S-Adenosyl-L-methionine + Precorrin 5 ⇌ S-Adenosyl-homocysteine + Acetate + 2 H+ + Precorrin 6A  (cytosol)
   Genes: peg.6906

10. rxn07588, EC 2.1.1.-, 2.1.1.132
   S-Adenosyl-L-methionine + Cobalt-precorrin 6B ⇌ S-Adenosyl-homocysteine + H+ + Cobalt-precorrin 7  (cytosol)
   Genes: peg.1522 or peg.1823

11. cobalt-precorrin-4 methyltransferase (rxn04048), EC 2.1.1.133
   S-Adenosyl-L-methionine + Cobalt-precorrin 4 ⇌ S-Adenosyl-homocysteine + Cobalt-precorrin 5  (cytosol)
   Genes: peg.1822

12. S-Adenosyl-L-methionine:precorrin-4 C20-methyltransferase (rxn02775), EC 2.1.1.130
   S-Adenosyl-L-methionine + H+ + Precorrin 2 ⇌ S-Adenosyl-homocysteine + Precorrin 3A  (cytosol)
   Genes: peg.1820

13. rxn07589, EC 2.1.1.196
   S-Adenosyl-L-methionine + Cobalt-precorrin 7 ⇌ CO2 + S-Adenosyl-homocysteine + Cobalt-precorrin 8  (cytosol)
   Genes: peg.1522 or peg.1823

14. S-adenosyl-L-methionine:cobalt-factor-II C20-methyltransferase (rxn04046), EC 2.1.1.151
   S-Adenosyl-L-methionine + Cobalt-precorrin 2 ⇌ S-Adenosyl-homocysteine + H+ + Cobalt-precorrin 3  (cytosol)
   Genes: peg.1820

15. S-Adenosyl-L-methionine:precorrin-3B C17-methyltransferase (rxn03513), EC 2.1.1.131
   S-Adenosyl-L-methionine + Precorrin 3B ⇌ S-Adenosyl-homocysteine + 2 H+ + Precorrin 4  (cytosol)
   Genes: peg.1824

16. S-Adenosyl-L-methionine:1-precorrin-6Y C5,15-methyltransferase (rxn03491), EC 2.1.1.132
   2 S-Adenosyl-L-methionine + Precorrin 6B ⇌ CO2 + 2 S-Adenosyl-homocysteine + 2 H+ + Precorrin 8  (cytosol)
   Genes: peg.1522 or peg.1823

17. S-adenosyl-L-methionine:precorrin-4 C11 methyltransferase (rxn03514), EC 2.1.1.133
   S-Adenosyl-L-methionine + Precorrin 4 ⇌ S-Adenosyl-homocysteine + H+ + Precorrin 5  (cytosol)
   Genes: peg.1822

18. precorrin-3B C17-methyltransferase (rxn04047), EC 2.1.1.131
   S-Adenosyl-L-methionine + Cobalt-precorrin 3 ⇌ S-Adenosyl-homocysteine + H+ + Cobalt-precorrin 4  (cytosol)
   Genes: peg.1824

19. Precorrin 8X 11,12-methylmutase (rxn03512), EC 5.4.1.2
   H+ + Precorrin 8 ⇌ Hydrogenobyrinate  (cytosol)
   Genes: peg.3242

20. Hydrogenobyrinate  <=> Hydrogenobyrinate a,c diamide (rxn11544)
   H2O + 2 ATP + 2 L-Glutamine + Hydrogenobyrinate ⇌ 2 ADP + PPi + 2 L-Glutamate + Hydrogenobyrinate diamide  (cytosol)
   Genes: peg.1819

21. rxn06979, EC 6.3.1.-
   2 H2O + 2 ATP + 2 L-Glutamine + Cobyrinate ⇌ 2 ADP + 2 Phosphate + 2 L-Glutamate + 2 H+ + Cob(II)yrinate diamide  (cytosol)
   Genes: peg.1819

22. cob(II)yrinic acid-a,c-diamide:FMN oxidoreductase (rxn11650), EC 1.16.8.1
   flavin_mononucleotide reduced_C17H22N4O9P + 2 Cob(II)yrinate diamide ⇌ FMN + 2 H+ + 2 Cob(I)yrinate diamide  (cytosol)
   Genes: peg.1521

23. precorrin-8X methylmutase (rxn04052), EC 5.4.1.2
   Cobalt-precorrin 8 ⇌ Cobyrinate  (cytosol)
   Genes: peg.3242

24. rxn07586, EC 3.7.1.12
   H2O + Cobalt-precorrin 5 ⇌ H+ + Acetaldehyde + Cobalt-precorrin 5B  (cytosol)
   Genes: peg.1824

25. precorrin-6A reductase (rxn04050), EC 1.3.1.54
   NADPH + H+ + Cobalt-precorrin 6 ⇌ NADP + Cobalt-precorrin 6B  (cytosol)
   Genes: peg.3243

26. sirohydrochlorin cobalt-lyase (rxn04045), EC 4.99.1.3
   2 H+ + Co2+ + Sirohydrochlorin ⇌ Cobalt-precorrin 2  (cytosol)
   Genes: peg.1825

27. rxn04386, EC 2.7.1.-, 2.7.1.177
   L-Threonine → L-Threonine phosphate  (cytosol)
   Genes: peg.958

Genes: peg.7362, peg.3243, peg.2138, peg.1824, peg.1814, peg.1819, peg.1522, peg.1823, peg.1822, peg.1820, peg.3242, peg.1825, peg.6906, peg.1818, peg.5333, peg.1521, peg.958